Reactions with no subsystem in an organism or community that the file does not name (part 2 of 2)
Subsystem of bin31.mdl (vicru93/Community-scale-metabolic-modelling-in-AD), a genome-scale metabolic model of an organism or community that the file does not name. It holds 97 reactions and 257 genes.

reaction | equation | compartment | EC | gene rule | PMID
rxn03269_c0: dTDP-6-deoxy-L-mannose:NADP+ 4-oxidoreductase | NADP + GDP-L-rhamnose <-> NADPH + H+ + GDP-4-oxo-L-rhamnose | cytosol | 1.1.1.133 | bin31_SPAdes_re-assembly_contigs.fa_assembly.RAST.CDS.636_mRNA and bin31_SPAdes_re-assembly_contigs.fa_assembly.RAST.CDS.636 | -
rxn05364_c0: 6-methyl-3-oxo-octanoyl-ACP:NADP+ oxidoreductase | NADPH + H+ + 6-methyl-3-oxo-octanoyl-ACP <-> NADP + 6-methyl-3-hydroxy-octanoyl-ACP | cytosol | 1.1.1.0 | bin31_SPAdes_re-assembly_contigs.fa_assembly.RAST.CDS.2073_mRNA and bin31_SPAdes_re-assembly_contigs.fa_assembly.RAST.CDS.2073 | -
rxn10224_c0: anteisopentadecanoyl-phosphatidate cytidylyltransferase | CTP + 1,2-dianteisopentadecanoyl-sn-glycerol 3-phosphate -> PPi + H+ + CDP-1,2-dianteisopentadecanoylglycerol | cytosol | 2.7.7.41 | bin31_SPAdes_re-assembly_contigs.fa_assembly.RAST.CDS.1252 and bin31_SPAdes_re-assembly_contigs.fa_assembly.RAST.CDS.1252_mRNA | -
rxn10230_c0: anteisopentadecanoyl-CDPdiacylglycerol-serine O-phosphatidyltransferase | L-Serine + CDP-1,2-dianteisopentadecanoylglycerol -> CMP + 2 H+ + Dianteisopentadecanoylphosphatidylserine | cytosol | 2.7.8.8 | bin31_SPAdes_re-assembly_contigs.fa_assembly.RAST.CDS.658 and bin31_SPAdes_re-assembly_contigs.fa_assembly.RAST.CDS.658_mRNA | -
rxn10236_c0: anteisopentadecanoyl-phosphatidylserine decarboxylase | 2 H+ + Dianteisopentadecanoylphosphatidylserine -> CO2 + Dianteisopentadecanoylphosphatidylethanolamine | cytosol | 4.1.1.65 | bin31_SPAdes_re-assembly_contigs.fa_assembly.RAST.CDS.1253_mRNA and bin31_SPAdes_re-assembly_contigs.fa_assembly.RAST.CDS.1253 | -
rxn05376_c0: 12-methyl-3-oxo-tetra-decanoyl-ACP:NADP+ oxidoreductase | NADPH + H+ + 12-methyl-3-oxo-tetra-decanoyl-ACP <-> NADP + 12-methyl-3-hydroxy-tetra-decanoyl-ACP | cytosol | 1.1.1.0 | bin31_SPAdes_re-assembly_contigs.fa_assembly.RAST.CDS.2073_mRNA and bin31_SPAdes_re-assembly_contigs.fa_assembly.RAST.CDS.2073 | -
rxn05380_c0: 14-methyl-3-oxo-hexa-decanoyl-ACP:NADP+ oxidoreductase | NADPH + H+ + 14-methyl-3-oxo-hexa-decanoyl-ACP <-> NADP + 14-methyl-3-hydroxy-hexa-decanoyl-ACP | cytosol | 1.1.1.0 | bin31_SPAdes_re-assembly_contigs.fa_assembly.RAST.CDS.2073_mRNA and bin31_SPAdes_re-assembly_contigs.fa_assembly.RAST.CDS.2073 | -
rxn05381_c0: 14-methyl-3-hydroxy-hexa-decanoyl-ACP hydro-lyase | 14-methyl-3-hydroxy-hexa-decanoyl-ACP <-> H2O + 14-methyl-trans-hexa-dec-2-enoyl-ACP | cytosol | 4.2.1.0 | bin31_SPAdes_re-assembly_contigs.fa_assembly.RAST.CDS.1541 and bin31_SPAdes_re-assembly_contigs.fa_assembly.RAST.CDS.1207 and bin31_SPAdes_re-assembly_contigs.fa_assembly.RAST.CDS.1207_mRNA | -
rxn05397_c0: 11-methyl-3-oxo-dodecanoyl-ACP:NADP+ oxidoreductase | NADPH + H+ + 11-methyl-3-oxo-dodecanoyl-ACP <-> NADP + 11-methyl-3-hydroxy-dodecanoyl-ACP | cytosol | 1.1.1.0 | bin31_SPAdes_re-assembly_contigs.fa_assembly.RAST.CDS.2073_mRNA and bin31_SPAdes_re-assembly_contigs.fa_assembly.RAST.CDS.2073 | -
rxn05398_c0: 11-methyl-3-hydroxy-dodecanoyl-ACP hydro-lyase | 11-methyl-3-hydroxy-dodecanoyl-ACP <-> H2O + 11-methyl-trans-dodec-2-enoyl-ACP | cytosol | 4.2.1.0 | bin31_SPAdes_re-assembly_contigs.fa_assembly.RAST.CDS.1541 and bin31_SPAdes_re-assembly_contigs.fa_assembly.RAST.CDS.1207 and bin31_SPAdes_re-assembly_contigs.fa_assembly.RAST.CDS.1207_mRNA | -
rxn05405_c0: 15-methyl-3-oxo-hexa-decanoyl-ACP:NADP+ oxidoreductase | NADPH + H+ + 15-methyl-3-oxo-hexa-decanoyl-ACP <-> NADP + 15-methyl-3-hydroxy-hexa-decanoyl-ACP | cytosol | 1.1.1.0 | bin31_SPAdes_re-assembly_contigs.fa_assembly.RAST.CDS.2073_mRNA and bin31_SPAdes_re-assembly_contigs.fa_assembly.RAST.CDS.2073 | -
rxn05406_c0: 15-methyl-3-hydroxy-hexa-decanoyl-ACP hydro-lyase | 15-methyl-3-hydroxy-hexa-decanoyl-ACP <-> H2O + 15-methyl-trans-hexa-dec-2-enoyl-ACP | cytosol | 4.2.1.0 | bin31_SPAdes_re-assembly_contigs.fa_assembly.RAST.CDS.1541 and bin31_SPAdes_re-assembly_contigs.fa_assembly.RAST.CDS.1207 and bin31_SPAdes_re-assembly_contigs.fa_assembly.RAST.CDS.1207_mRNA | -
rxn10221_c0: anteisoheptadecanoyl-phosphatidate cytidylyltransferase | CTP + 1,2-dianteisoheptadecanoyl-sn-glycerol 3-phosphate -> PPi + H+ + CDP-1,2-dianteisoheptadecanoylglycerol | cytosol | 2.7.7.41 | bin31_SPAdes_re-assembly_contigs.fa_assembly.RAST.CDS.1252 and bin31_SPAdes_re-assembly_contigs.fa_assembly.RAST.CDS.1252_mRNA | -
rxn10227_c0: anteisoheptadecanoyl-CDPdiacylglycerol-serine O-phosphatidyltransferase | L-Serine + CDP-1,2-dianteisoheptadecanoylglycerol -> CMP + 2 H+ + Dianteisoheptadecanoylphosphatidylserine | cytosol | 2.7.8.8 | bin31_SPAdes_re-assembly_contigs.fa_assembly.RAST.CDS.658 and bin31_SPAdes_re-assembly_contigs.fa_assembly.RAST.CDS.658_mRNA | -
rxn10233_c0: anteisoheptadecanoyl-phosphatidylserine decarboxylase | 2 H+ + Dianteisoheptadecanoylphosphatidylserine -> CO2 + Dianteisoheptadecanoylphosphatidylethanolamine | cytosol | 4.1.1.65 | bin31_SPAdes_re-assembly_contigs.fa_assembly.RAST.CDS.1253_mRNA and bin31_SPAdes_re-assembly_contigs.fa_assembly.RAST.CDS.1253 | -
rxn05460_c0: 3-Oxooctodecanoyl-ACP:malonyl-[acyl-carrier-protein] C-acyltransferase (decarboxylating) | hexadecanoyl-acp + Malonyl-acyl-carrierprotein- -> CO2 + ACP + 3-Oxooctodecanoyl-ACP | cytosol | 2.3.1.0 | (bin31_SPAdes_re-assembly_contigs.fa_assembly.RAST.CDS.102_mRNA and bin31_SPAdes_re-assembly_contigs.fa_assembly.RAST.CDS.102) or (bin31_SPAdes_re-assembly_contigs.fa_assembly.RAST.CDS.544_mRNA and bin31_SPAdes_re-assembly_contigs.fa_assembly.RAST.CDS.97_mRNA and bin31_SPAdes_re-assembly_contigs.fa_assembly.RAST.CDS.94_mRNA and bin31_SPAdes_re-assembly_contigs.fa_assembly.RAST.CDS.97 and bin31_SPAdes_re-assembly_contigs.fa_assembly.RAST.CDS.1206 and bin31_SPAdes_re-assembly_contigs.fa_assembly.RAST.CDS.1206_mRNA and bin31_SPAdes_re-assembly_contigs.fa_assembly.RAST.CDS.94 and bin31_SPAdes_re-assembly_contigs.fa_assembly.RAST.CDS.544) | -
rxn05461_c0: 3-Hydroxyoctodecanoyl-ACP:NADP+ oxidoreductase | NADPH + H+ + 3-Oxooctodecanoyl-ACP <-> NADP + 3-Hydroxyoctodecanoyl-ACP | cytosol | 1.1.1.0 | (bin31_SPAdes_re-assembly_contigs.fa_assembly.RAST.CDS.2073_mRNA and bin31_SPAdes_re-assembly_contigs.fa_assembly.RAST.CDS.2073) or bin31_SPAdes_re-assembly_contigs.fa_assembly.RAST.CDS.964 or (bin31_SPAdes_re-assembly_contigs.fa_assembly.RAST.CDS.76 and bin31_SPAdes_re-assembly_contigs.fa_assembly.RAST.CDS.76_mRNA) | -
rxn05462_c0: trans-Octodec-2-enoyl-ACP hydro-lyase | 3-Hydroxyoctodecanoyl-ACP <-> H2O + trans-Octodec-2-enoyl-ACP | cytosol | 4.2.1.0 | bin31_SPAdes_re-assembly_contigs.fa_assembly.RAST.CDS.1541 and bin31_SPAdes_re-assembly_contigs.fa_assembly.RAST.CDS.1207 and bin31_SPAdes_re-assembly_contigs.fa_assembly.RAST.CDS.1207_mRNA | -
rxn05393_c0: 9-methyl-3-oxo-decanoyl-ACP:NADP+ oxidoreductase | NADPH + H+ + 9-methyl-3-oxo-decanoyl-ACP <-> NADP + 9-methyl-3-hydroxy-decanoyl-ACP | cytosol | 1.1.1.0 | bin31_SPAdes_re-assembly_contigs.fa_assembly.RAST.CDS.2073_mRNA and bin31_SPAdes_re-assembly_contigs.fa_assembly.RAST.CDS.2073 | -
rxn05294_c0: DNA synthesis | 0.516638 dATP + 0.516638 dGTP + 0.516638 dCTP + 0.516638 TTP -> DNA + 2.06655 PPi | cytosol | - | bin31_SPAdes_re-assembly_contigs.fa_assembly.RAST.CDS.361_mRNA and bin31_SPAdes_re-assembly_contigs.fa_assembly.RAST.CDS.2467 and bin31_SPAdes_re-assembly_contigs.fa_assembly.RAST.CDS.390 and bin31_SPAdes_re-assembly_contigs.fa_assembly.RAST.CDS.1256_mRNA and bin31_SPAdes_re-assembly_contigs.fa_assembly.RAST.CDS.832 and bin31_SPAdes_re-assembly_contigs.fa_assembly.RAST.CDS.1099_mRNA and bin31_SPAdes_re-assembly_contigs.fa_assembly.RAST.CDS.769 and bin31_SPAdes_re-assembly_contigs.fa_assembly.RAST.CDS.832_mRNA and bin31_SPAdes_re-assembly_contigs.fa_assembly.RAST.CDS.803 and bin31_SPAdes_re-assembly_contigs.fa_assembly.RAST.CDS.263_mRNA and bin31_SPAdes_re-assembly_contigs.fa_assembly.RAST.CDS.2140 and bin31_SPAdes_re-assembly_contigs.fa_assembly.RAST.CDS.1133 and bin31_SPAdes_re-assembly_contigs.fa_assembly.RAST.CDS.724 and bin31_SPAdes_re-assembly_contigs.fa_assembly.RAST.CDS.361 and bin31_SPAdes_re-assembly_contigs.fa_assembly.RAST.CDS.1099 and bin31_SPAdes_re-assembly_contigs.fa_assembly.RAST.CDS.769_mRNA and bin31_SPAdes_re-assembly_contigs.fa_assembly.RAST.CDS.2467_mRNA and bin31_SPAdes_re-assembly_contigs.fa_assembly.RAST.CDS.218_mRNA and bin31_SPAdes_re-assembly_contigs.fa_assembly.RAST.CDS.198_mRNA and bin31_SPAdes_re-assembly_contigs.fa_assembly.RAST.CDS.1133_mRNA and bin31_SPAdes_re-assembly_contigs.fa_assembly.RAST.CDS.2140_mRNA and bin31_SPAdes_re-assembly_contigs.fa_assembly.RAST.CDS.803_mRNA and bin31_SPAdes_re-assembly_contigs.fa_assembly.RAST.CDS.724_mRNA and bin31_SPAdes_re-assembly_contigs.fa_assembly.RAST.CDS.1256 and bin31_SPAdes_re-assembly_contigs.fa_assembly.RAST.CDS.263 and bin31_SPAdes_re-assembly_contigs.fa_assembly.RAST.CDS.198 and bin31_SPAdes_re-assembly_contigs.fa_assembly.RAST.CDS.390_mRNA and bin31_SPAdes_re-assembly_contigs.fa_assembly.RAST.CDS.218 | -
rxn05247_c0: FACOAL140(ISO) | ATP + CoA + fa1 -> PPi + AMP + fa1coa | cytosol | 6.2.1.3 | bin31_SPAdes_re-assembly_contigs.fa_assembly.RAST.CDS.55_mRNA and bin31_SPAdes_re-assembly_contigs.fa_assembly.RAST.CDS.55 and bin31_SPAdes_re-assembly_contigs.fa_assembly.RAST.CDS.294 and bin31_SPAdes_re-assembly_contigs.fa_assembly.RAST.CDS.1030_mRNA and bin31_SPAdes_re-assembly_contigs.fa_assembly.RAST.CDS.294_mRNA and bin31_SPAdes_re-assembly_contigs.fa_assembly.RAST.CDS.1682_mRNA and bin31_SPAdes_re-assembly_contigs.fa_assembly.RAST.CDS.1030 and bin31_SPAdes_re-assembly_contigs.fa_assembly.RAST.CDS.1682 | -
rxn09978_c0: beta-glucosidase (methyl-alpha-D-glucoside) | H2O + alpha-Methyl-D-glucoside <-> D-Glucose + Methanol | cytosol | 3.2.1.21 | bin31_SPAdes_re-assembly_contigs.fa_assembly.RAST.CDS.633_mRNA and bin31_SPAdes_re-assembly_contigs.fa_assembly.RAST.CDS.2143_mRNA and bin31_SPAdes_re-assembly_contigs.fa_assembly.RAST.CDS.1644 and bin31_SPAdes_re-assembly_contigs.fa_assembly.RAST.CDS.1199 and bin31_SPAdes_re-assembly_contigs.fa_assembly.RAST.CDS.1692_mRNA and bin31_SPAdes_re-assembly_contigs.fa_assembly.RAST.CDS.121 and bin31_SPAdes_re-assembly_contigs.fa_assembly.RAST.CDS.633 and bin31_SPAdes_re-assembly_contigs.fa_assembly.RAST.CDS.2129_mRNA and bin31_SPAdes_re-assembly_contigs.fa_assembly.RAST.CDS.1199_mRNA and bin31_SPAdes_re-assembly_contigs.fa_assembly.RAST.CDS.2443_mRNA and bin31_SPAdes_re-assembly_contigs.fa_assembly.RAST.CDS.2001_mRNA and bin31_SPAdes_re-assembly_contigs.fa_assembly.RAST.CDS.1692 and bin31_SPAdes_re-assembly_contigs.fa_assembly.RAST.CDS.2443 and bin31_SPAdes_re-assembly_contigs.fa_assembly.RAST.CDS.105 and bin31_SPAdes_re-assembly_contigs.fa_assembly.RAST.CDS.2143 and bin31_SPAdes_re-assembly_contigs.fa_assembly.RAST.CDS.2357_mRNA and bin31_SPAdes_re-assembly_contigs.fa_assembly.RAST.CDS.2001 and bin31_SPAdes_re-assembly_contigs.fa_assembly.RAST.CDS.121_mRNA and bin31_SPAdes_re-assembly_contigs.fa_assembly.RAST.CDS.2129 and bin31_SPAdes_re-assembly_contigs.fa_assembly.RAST.CDS.1644_mRNA and bin31_SPAdes_re-assembly_contigs.fa_assembly.RAST.CDS.2357 and bin31_SPAdes_re-assembly_contigs.fa_assembly.RAST.CDS.105_mRNA | -
rxn09979_c0: beta-glucosidase | H2O + beta-Methylglucoside <-> D-Glucose + Methanol | cytosol | 3.2.1.21 | bin31_SPAdes_re-assembly_contigs.fa_assembly.RAST.CDS.633_mRNA and bin31_SPAdes_re-assembly_contigs.fa_assembly.RAST.CDS.2143_mRNA and bin31_SPAdes_re-assembly_contigs.fa_assembly.RAST.CDS.1644 and bin31_SPAdes_re-assembly_contigs.fa_assembly.RAST.CDS.1199 and bin31_SPAdes_re-assembly_contigs.fa_assembly.RAST.CDS.1692_mRNA and bin31_SPAdes_re-assembly_contigs.fa_assembly.RAST.CDS.121 and bin31_SPAdes_re-assembly_contigs.fa_assembly.RAST.CDS.633 and bin31_SPAdes_re-assembly_contigs.fa_assembly.RAST.CDS.2129_mRNA and bin31_SPAdes_re-assembly_contigs.fa_assembly.RAST.CDS.1199_mRNA and bin31_SPAdes_re-assembly_contigs.fa_assembly.RAST.CDS.2443_mRNA and bin31_SPAdes_re-assembly_contigs.fa_assembly.RAST.CDS.2001_mRNA and bin31_SPAdes_re-assembly_contigs.fa_assembly.RAST.CDS.1692 and bin31_SPAdes_re-assembly_contigs.fa_assembly.RAST.CDS.2443 and bin31_SPAdes_re-assembly_contigs.fa_assembly.RAST.CDS.105 and bin31_SPAdes_re-assembly_contigs.fa_assembly.RAST.CDS.2143 and bin31_SPAdes_re-assembly_contigs.fa_assembly.RAST.CDS.2357_mRNA and bin31_SPAdes_re-assembly_contigs.fa_assembly.RAST.CDS.2001 and bin31_SPAdes_re-assembly_contigs.fa_assembly.RAST.CDS.121_mRNA and bin31_SPAdes_re-assembly_contigs.fa_assembly.RAST.CDS.2129 and bin31_SPAdes_re-assembly_contigs.fa_assembly.RAST.CDS.1644_mRNA and bin31_SPAdes_re-assembly_contigs.fa_assembly.RAST.CDS.2357 and bin31_SPAdes_re-assembly_contigs.fa_assembly.RAST.CDS.105_mRNA | -
rxn05252_c0: FACOAL170(ISO) | ATP + CoA + fa11 -> PPi + AMP + fa11coa | cytosol | 6.2.1.3 | bin31_SPAdes_re-assembly_contigs.fa_assembly.RAST.CDS.55_mRNA and bin31_SPAdes_re-assembly_contigs.fa_assembly.RAST.CDS.55 and bin31_SPAdes_re-assembly_contigs.fa_assembly.RAST.CDS.294 and bin31_SPAdes_re-assembly_contigs.fa_assembly.RAST.CDS.1030_mRNA and bin31_SPAdes_re-assembly_contigs.fa_assembly.RAST.CDS.294_mRNA and bin31_SPAdes_re-assembly_contigs.fa_assembly.RAST.CDS.1682_mRNA and bin31_SPAdes_re-assembly_contigs.fa_assembly.RAST.CDS.1030 and bin31_SPAdes_re-assembly_contigs.fa_assembly.RAST.CDS.1682 | -
rxn05249_c0: FACOAL150(ISO) | ATP + CoA + fa3 -> PPi + AMP + fa3coa | cytosol | 6.2.1.3 | bin31_SPAdes_re-assembly_contigs.fa_assembly.RAST.CDS.55_mRNA and bin31_SPAdes_re-assembly_contigs.fa_assembly.RAST.CDS.55 and bin31_SPAdes_re-assembly_contigs.fa_assembly.RAST.CDS.294 and bin31_SPAdes_re-assembly_contigs.fa_assembly.RAST.CDS.1030_mRNA and bin31_SPAdes_re-assembly_contigs.fa_assembly.RAST.CDS.294_mRNA and bin31_SPAdes_re-assembly_contigs.fa_assembly.RAST.CDS.1682_mRNA and bin31_SPAdes_re-assembly_contigs.fa_assembly.RAST.CDS.1030 and bin31_SPAdes_re-assembly_contigs.fa_assembly.RAST.CDS.1682 | -
rxn10223_c0: isopentadecanoyl-phosphatidate cytidylyltransferase | CTP + 1,2-diisopentadecanoyl-sn-glycerol 3-phosphate -> PPi + H+ + CDP-1,2-diisopentadecanoylglycerol | cytosol | 2.7.7.41 | bin31_SPAdes_re-assembly_contigs.fa_assembly.RAST.CDS.1252 and bin31_SPAdes_re-assembly_contigs.fa_assembly.RAST.CDS.1252_mRNA | -
rxn10229_c0: isopentadecanoyl-CDPdiacylglycerol-serine O-phosphatidyltransferase | L-Serine + CDP-1,2-diisopentadecanoylglycerol -> CMP + 2 H+ + Diisopentadecanoylphosphatidylserine | cytosol | 2.7.8.8 | bin31_SPAdes_re-assembly_contigs.fa_assembly.RAST.CDS.658 and bin31_SPAdes_re-assembly_contigs.fa_assembly.RAST.CDS.658_mRNA | -
rxn10235_c0: isopentadecanoyl-phosphatidylserine decarboxylase | 2 H+ + Diisopentadecanoylphosphatidylserine -> CO2 + Diisopentadecanoylphosphatidylethanolamine | cytosol | 4.1.1.65 | bin31_SPAdes_re-assembly_contigs.fa_assembly.RAST.CDS.1253_mRNA and bin31_SPAdes_re-assembly_contigs.fa_assembly.RAST.CDS.1253 | -
rxn05414_c0: 6-methyl-3-oxo-heptanoyl-ACP:NADP+ oxidoreductase | NADPH + H+ + 6-methyl-3-oxo-heptanoyl-ACP <-> NADP + 6-methyl-3-hydroxy-heptanoyl-ACP | cytosol | 1.1.1.0 | bin31_SPAdes_re-assembly_contigs.fa_assembly.RAST.CDS.2073_mRNA and bin31_SPAdes_re-assembly_contigs.fa_assembly.RAST.CDS.2073 | -
rxn05740_c0: 1,4-alpha-glucan-branching enzyme | Phosphate + Glycogen <-> Glucose-1-phosphate + glycogen(n-1) | cytosol | - | bin31_SPAdes_re-assembly_contigs.fa_assembly.RAST.CDS.1081_mRNA and bin31_SPAdes_re-assembly_contigs.fa_assembly.RAST.CDS.1081 | -
rxn05295_c0: mRNA synthesis | 0.524496 ATP + 0.644609 GTP + 0.400378 CTP + 0.432409 UTP -> mRNA + 2.00189 PPi | cytosol | - | bin31_SPAdes_re-assembly_contigs.fa_assembly.RAST.CDS.856_mRNA and bin31_SPAdes_re-assembly_contigs.fa_assembly.RAST.CDS.856 and bin31_SPAdes_re-assembly_contigs.fa_assembly.RAST.CDS.543 and bin31_SPAdes_re-assembly_contigs.fa_assembly.RAST.CDS.543_mRNA and bin31_SPAdes_re-assembly_contigs.fa_assembly.RAST.CDS.1145_mRNA and bin31_SPAdes_re-assembly_contigs.fa_assembly.RAST.CDS.1539_mRNA and bin31_SPAdes_re-assembly_contigs.fa_assembly.RAST.CDS.894 and bin31_SPAdes_re-assembly_contigs.fa_assembly.RAST.CDS.509 and bin31_SPAdes_re-assembly_contigs.fa_assembly.RAST.CDS.894_mRNA and bin31_SPAdes_re-assembly_contigs.fa_assembly.RAST.CDS.509_mRNA and bin31_SPAdes_re-assembly_contigs.fa_assembly.RAST.CDS.1145 and bin31_SPAdes_re-assembly_contigs.fa_assembly.RAST.CDS.1146_mRNA and bin31_SPAdes_re-assembly_contigs.fa_assembly.RAST.CDS.1539 and bin31_SPAdes_re-assembly_contigs.fa_assembly.RAST.CDS.1146 | -
rxn05368_c0: 8-methyl-3-oxo-decanoyl-ACP:NADP+ oxidoreductase | NADPH + H+ + 8-methyl-3-oxo-decanoyl-ACP <-> NADP + 8-methyl-3-hydroxy-decanoyl-ACP | cytosol | 1.1.1.0 | bin31_SPAdes_re-assembly_contigs.fa_assembly.RAST.CDS.2073_mRNA and bin31_SPAdes_re-assembly_contigs.fa_assembly.RAST.CDS.2073 | -
rxn05360_c0: 4-methyl-3-oxo-hexanoyl-ACP:NADP+ oxidoreductase | NADPH + H+ + 4-methyl-3-oxo-hexanoyl-ACP <-> NADP + 4-methyl-3-hydroxy-hexanoyl-ACP | cytosol | 1.1.1.0 | bin31_SPAdes_re-assembly_contigs.fa_assembly.RAST.CDS.2073_mRNA and bin31_SPAdes_re-assembly_contigs.fa_assembly.RAST.CDS.2073 | -
rxn05361_c0: 4-methyl-3-hydroxy-hexanoyl-ACP hydro-lyase | 4-methyl-3-hydroxy-hexanoyl-ACP <-> H2O + 4-methyl-trans-hex-2-enoyl-ACP | cytosol | 4.2.1.0 | bin31_SPAdes_re-assembly_contigs.fa_assembly.RAST.CDS.1541 and bin31_SPAdes_re-assembly_contigs.fa_assembly.RAST.CDS.1207 and bin31_SPAdes_re-assembly_contigs.fa_assembly.RAST.CDS.1207_mRNA | -
rxn06526_c0: protein-dithiol:NADP+ oxidoreductase | NADP + Protein dithiol <-> NADPH + H+ + Protein disulfide | cytosol | 1.8.1.8 | bin31_SPAdes_re-assembly_contigs.fa_assembly.RAST.CDS.1292_mRNA and bin31_SPAdes_re-assembly_contigs.fa_assembly.RAST.CDS.1292 | -
rxn00950_c0: Cystathionine L-homocysteine-lyase (deaminating) | H2O + Cystathionine -> NH3 + Pyruvate + Homocysteine | cytosol | 4.4.1.8 | bin31_SPAdes_re-assembly_contigs.fa_assembly.RAST.CDS.75_mRNA and bin31_SPAdes_re-assembly_contigs.fa_assembly.RAST.CDS.75 | -
rxn10220_c0: isoheptadecanoyl-phosphatidate cytidylyltransferase | CTP + 1,2-diisoheptadecanoyl-sn-glycerol 3-phosphate -> PPi + H+ + CDP-1,2-diisoheptadecanoylglycerol | cytosol | 2.7.7.41 | bin31_SPAdes_re-assembly_contigs.fa_assembly.RAST.CDS.1252 and bin31_SPAdes_re-assembly_contigs.fa_assembly.RAST.CDS.1252_mRNA | -
rxn10226_c0: isoheptadecanoyl-CDPdiacylglycerol-serine O-phosphatidyltransferase | L-Serine + CDP-1,2-diisoheptadecanoylglycerol -> CMP + 2 H+ + Diisoheptadecanoylphosphatidylserine | cytosol | 2.7.8.8 | bin31_SPAdes_re-assembly_contigs.fa_assembly.RAST.CDS.658 and bin31_SPAdes_re-assembly_contigs.fa_assembly.RAST.CDS.658_mRNA | -
rxn10232_c0: isoheptadecanoyl-phosphatidylserine decarboxylase | 2 H+ + Diisoheptadecanoylphosphatidylserine -> CO2 + Diisoheptadecanoylphosphatidylethanolamine | cytosol | 4.1.1.65 | bin31_SPAdes_re-assembly_contigs.fa_assembly.RAST.CDS.1253_mRNA and bin31_SPAdes_re-assembly_contigs.fa_assembly.RAST.CDS.1253 | -
rxn05372_c0: 10-methyl-3-oxo-dodecanoyl-ACP:NADP+ oxidoreductase | NADPH + H+ + 10-methyl-3-oxo-dodecanoyl-ACP <-> NADP + 10-methyl-3-hydroxy-dodecanoyl-ACP | cytosol | 1.1.1.0 | bin31_SPAdes_re-assembly_contigs.fa_assembly.RAST.CDS.2073_mRNA and bin31_SPAdes_re-assembly_contigs.fa_assembly.RAST.CDS.2073 | -
rxn05373_c0: 10-methyl-3-hydroxy-dodecanoyl-ACP hydro-lyase | 10-methyl-3-hydroxy-dodecanoyl-ACP <-> H2O + 10-methyl-trans-dodec-2-enoyl-ACP | cytosol | 4.2.1.0 | bin31_SPAdes_re-assembly_contigs.fa_assembly.RAST.CDS.1541 and bin31_SPAdes_re-assembly_contigs.fa_assembly.RAST.CDS.1207 and bin31_SPAdes_re-assembly_contigs.fa_assembly.RAST.CDS.1207_mRNA | -
rxn05426_c0: 12-methyl-3-oxo-tridecanoyl-ACP:NADP+ oxidoreductase | NADPH + H+ + 12-methyl-3-oxo-tridecanoyl-ACP <-> NADP + 12-methyl-3-hydroxy-tridecanoyl-ACP | cytosol | 1.1.1.0 | bin31_SPAdes_re-assembly_contigs.fa_assembly.RAST.CDS.2073_mRNA and bin31_SPAdes_re-assembly_contigs.fa_assembly.RAST.CDS.2073 | -
rxn11663_c0: 4-(phosphonooxy)threonine:NAD oxidoreductase | NAD + 4-(Phosphonooxy)-threonine -> NADH + CO2 + 3-Amino-2-oxopropyl phosphate | cytosol | 1.1.1.262 | bin31_SPAdes_re-assembly_contigs.fa_assembly.RAST.CDS.1304_mRNA and bin31_SPAdes_re-assembly_contigs.fa_assembly.RAST.CDS.1304 | -
rxn05759_c0: hydrogen:ferredoxin oxidoreductase | 2 H+ + 2 Reducedferredoxin <-> 2 Oxidizedferredoxin + H2 | cytosol | 1.12.7.2, 1.12.99.- | bin31_SPAdes_re-assembly_contigs.fa_assembly.RAST.CDS.1245 and bin31_SPAdes_re-assembly_contigs.fa_assembly.RAST.CDS.1245_mRNA | -
rxn14061_c0: trans,trans,cis-geranylgeranyl-diphosphate:isopentenyl-diphosphategeranylgeranylcistransferase | Isopentenyldiphosphate + trans,trans,cis-Geranylgeranyl diphosphate -> PPi + H+ + ditrans,dicis-Pentaprenyl diphosphate | cytosol | 2.5.1.31, 2.5.1.- | bin31_SPAdes_re-assembly_contigs.fa_assembly.RAST.CDS.1970 and bin31_SPAdes_re-assembly_contigs.fa_assembly.RAST.CDS.1970_mRNA | -
rxn14333_c0: ditrans,dicis-pentaprenyl-diphosphate:isopentenyl-diphosphatepentaprenylcistransferase | Isopentenyldiphosphate + ditrans,dicis-Pentaprenyl diphosphate -> PPi + H+ + ditrans,tricis-Hexaprenyl diphosphate | cytosol | 2.5.1.31, 2.5.1.- | bin31_SPAdes_re-assembly_contigs.fa_assembly.RAST.CDS.1970 and bin31_SPAdes_re-assembly_contigs.fa_assembly.RAST.CDS.1970_mRNA | -
rxn14334_c0: ditrans,tricis-hexaprenyl-diphosphate:isopentenyl-diphosphatehexaprenylcistransferase | Isopentenyldiphosphate + ditrans,tricis-Hexaprenyl diphosphate -> PPi + H+ + ditrans,tetracis-Heptaprenyl diphosphate | cytosol | 2.5.1.31, 2.5.1.- | bin31_SPAdes_re-assembly_contigs.fa_assembly.RAST.CDS.1970 and bin31_SPAdes_re-assembly_contigs.fa_assembly.RAST.CDS.1970_mRNA | -
rxn14040_c0: ditrans,tetracis-heptaprenyl-diphosphate:isopentenyl-diphosphateheptaprenylcistransferase | Isopentenyldiphosphate + ditrans,tetracis-Heptaprenyl diphosphate -> PPi + H+ + ditrans,pentacis-Octaprenyl diphosphate | cytosol | 2.5.1.31, 2.5.1.- | bin31_SPAdes_re-assembly_contigs.fa_assembly.RAST.CDS.1970 and bin31_SPAdes_re-assembly_contigs.fa_assembly.RAST.CDS.1970_mRNA | -
rxn14011_c0: ditrans,pentacis-octaprenyl-diphosphate:isopentenyl-diphosphateoctaprenylcistransferase | Isopentenyldiphosphate + ditrans,pentacis-Octaprenyl diphosphate -> PPi + H+ + ditrans,hexacis-Nonaprenyl diphosphate | cytosol | 2.5.1.31, 2.5.1.- | bin31_SPAdes_re-assembly_contigs.fa_assembly.RAST.CDS.1970 and bin31_SPAdes_re-assembly_contigs.fa_assembly.RAST.CDS.1970_mRNA | -
rxn13957_c0: ditrans,hexacis-nonaprenyl-diphosphate:isopentenyl-diphosphatenonaprenylcistransferase | Isopentenyldiphosphate + ditrans,hexacis-Nonaprenyl diphosphate -> PPi + H+ + all trans Decaprenyl diphosphate | cytosol | 2.5.1.31, 2.5.1.- | bin31_SPAdes_re-assembly_contigs.fa_assembly.RAST.CDS.1970 and bin31_SPAdes_re-assembly_contigs.fa_assembly.RAST.CDS.1970_mRNA | -
rxn05030_c0: di-trans,poly-cis-decaprenyl-diphosphate:isopentenyl-diphosphate undecaprenylcistransferase | Isopentenyldiphosphate + all trans Decaprenyl diphosphate -> PPi + H+ + Bactoprenyl diphosphate | cytosol | 2.5.1.31, 2.5.1.- | bin31_SPAdes_re-assembly_contigs.fa_assembly.RAST.CDS.1970 and bin31_SPAdes_re-assembly_contigs.fa_assembly.RAST.CDS.1970_mRNA | -
rxn04132_c0: rxn04132 | H2O + 5-Hydroxyisourate -> CO2 + H+ + (R)-Allantoin | cytosol | - | - | -
rxn04133_c0: rxn04133 | H2O + 5-Hydroxyisourate -> CO2 + H+ + Allantoin | cytosol | - | - | -
rxn23589_c0: RXN-13329 | NH3 + Glyoxalate -> H2O + Iminoglycine | cytosol | - | - | -
rxn12008_c0: rxn12008 | all-trans-Heptaprenyl diphosphate + Isopentenyldiphosphate -> PPi + H+ + Farnesylfarnesylgeraniol | cytosol | 2.5.1.- | - | -
rxn10336_c0: stearoyl-cardiolipin synthase | 2 Phosphatidylglycerol dioctadecanoyl -> Glycerol + Stearoylcardiolipin (B. subtilis) | cytosol | - | - | -
rxn10213_c0: stearoyl-1-acylglycerol-3-phosphate O-acyltransferase | 1-octadecanoyl-sn-glycerol 3-phosphate + H+ + strcoa -> CoA + 1,2-dioctadecanoyl-sn-glycerol 3-phosphate | cytosol | 2.3.1.51 | - | -